Fructose and mannose metabolism in Bifidobacteriaceae bacterium VN002
Subsystem of 2026097.4 (emmamglass/bacterialvaginosis_interactions), a genome-scale metabolic model of Bifidobacteriaceae bacterium VN002. It holds 8 reactions and 8 genes.
The model file names no subsystems; reactions are grouped by the subsystem or pathway that their identifiers have in BiGG, VMH, KEGG or MetaCyc, so a group may be only a fragment of its pathway.
Identifiers like gvg:HMPREF0421_20056 are KEGG genes, often of other species, which seem to stand in for this genome's matching genes.

1. D-Fructose 1-phosphate D-glyceraldehyde-3-phosphate-lyase (rxn38459_c), EC 4.1.2.13
   D-fructose-1-phosphate <=> D-Glyceraldehyde + Glycerone-phosphate  (cytosol)
   Genes: gvg:HMPREF0421_20056

2. L-Fuculose-1-Phosphate Lactaldehyde-Lyase (rxn31851_c), EC 4.1.2.17
   L-Fuculose1-phosphate <=> Glycerone-phosphate + L-Lactaldehyde  (cytosol)
   Genes: rpne:NCTC8284_00979

3. L-Fuconate hydro-lyase (rxn02617_c), EC 4.2.1.68
   L-Fuconate => 2-Dehydro-3-deoxy-L-fuconate + H2O  (cytosol)
   Genes: gvg:HMPREF0421_20695

4. beta-D-Fructan fructohydrolase (rxn15088_c), EC 3.2.1.80
   Levan + H2O <=> D-Fructose  (cytosol)
   Genes: marf:CJ739_2575

5. ATP:D-fructose 6-phosphotransferase (rxn32658_c), EC 2.7.1.1, 2.7.1.4
   ATP + D-Fructose <=> ADP + H+ + 6-O-phosphonato-beta-D-fructofuranose  (cytosol)
   Genes: gvh:HMPREF9231_0350

6. D-Mannose 6-phosphate 1,6-phosphomutase (rxn32754_c), EC 5.4.2.8
   D-Mannose1-phosphate <=> D-mannose-6-phosphate  (cytosol)
   Genes: actz:CWT12_07370

7. L-fucose:NAD+ 1-oxidoreductase (rxn14044_c), EC 1.1.1.122
   L-Fucose + NAD <=> L-Fucono-1,5-lactone + NADH + H+  (cytosol)
   Genes: gvg:HMPREF0421_20694

8. Mannose-1-Phosphate Guanylyltransferase (rxn33633_c), EC 2.7.7.13
   GTP + D-Mannose1-phosphate => PPi + GDP-mannose  (cytosol)
   Genes: ful:C4N20_04100